Thiamine metabolism in Apilactobacillus kunkeei
Subsystem of Lactobacillus kunkeei strain MP2 (Tjmoutinho/Lactobacillus), a genome-scale metabolic model of Apilactobacillus kunkeei. It holds 6 reactions and 5 genes.
The model file names no subsystems; reactions are grouped by the subsystem or pathway that their identifiers have in BiGG, VMH, KEGG or MetaCyc, so a group may be only a fragment of its pathway.

reaction | equation | compartment | EC | gene rule | PMID
rxn01537_c: Thiamin hydrolase | H2O + Thiamin → H+ + Toxopyrimidine + 4-Methyl-5--2-hydroxyethyl-thiazole | cytosol | 3.5.99.2 | 148814_._16_._peg_._473 | -
rxn02484_c: ATP:4-amino-5-hydroxymethyl-2-methylpyrimidine 5-phosphotransferase | ATP + Toxopyrimidine ⇌ ADP + H+ + 4-Amino-5-phosphomethyl-2-methylpyrimidine | cytosol | 2.7.1.49 | 148814_._16_._peg_._474 or 148814_._16_._peg_._827 | -
rxn03108_c: ATP:4-amino-2-methyl-5-phosphomethylpyrimidine phosphotransferase | ATP + H+ + 4-Amino-5-phosphomethyl-2-methylpyrimidine ⇌ ADP + 4-Amino-2-methyl-5-diphosphomethylpyrimidine | cytosol | 2.7.4.7 | 148814_._16_._peg_._474 or 148814_._16_._peg_._827 | -
rxn02305_c: 2-methyl-4-amino-5-hydroxymethylpyrimidine-diphosphate:4-methyl-5-(2-phosphoethyl)-thiazole 2-methyl-4-aminopyridine-5-methenyltransferase | 4-Methyl-5--2-phosphoethyl-thiazole + 4-Amino-2-methyl-5-diphosphomethylpyrimidine ⇌ PPi + Thiamine phosphate | cytosol | 2.5.1.3 | 148814_._16_._peg_._475 | -
rxn00438_c: ATP:thiamin-phosphate phosphotransferase | ATP + H+ + Thiamine phosphate ⇌ ADP + TPP | cytosol | 2.7.4.16 | 148814_._16_._peg_._1294 | -
rxn01538_c: ATP:thiamine phosphotransferase | ATP + Thiamin → ADP + H+ + Thiamine phosphate | cytosol | 2.7.1.89 | - | -